One subsystem of Skeletal Muscle ['T1(81405)'] (ACabbia/tissueModels-distance), a genome-scale metabolic model of an organism or community that the file does not name: 7 reactions and 9 genes.
The model file names no subsystems; reactions are grouped by the subsystem or pathway that their identifiers have in BiGG, VMH, KEGG or MetaCyc, so a group may be only a fragment of its pathway.

- ATP(4-) + pantetheine → ADP(3-) + proton + pantetheine 4'-phosphate(2-) in the mitochondrion. ATP:pantothenate 4-phosphotransferase Pantothenate and CoA biosynthesis EC:2.7.1.33 (EC 2.7.1.34), encoded by HGNC:15894 or HGNC:19365 or HGNC:19366 or HGNC:8598.
- N-[(R)-4-phosphonatopantothenoyl]-L-cysteinate(3-) + proton ⇌ carbon dioxide + pantetheine 4'-phosphate(2-) in the mitochondrion. N-[(R)-4-Phosphopantothenoyl]-L-cysteine carboxy-lyase Pantothenate and CoA biosynthesis EC:4.1.1.36, encoded by HGNC:28107.
- N-[(R)-pantothenoyl]-L-cysteinate + proton → carbon dioxide + pantetheine in the cytoplasm. N-((R)-Pantothenoyl)-L-cysteine carboxy-lyase Pantothenate and CoA biosynthesis EC:4.1.1.30, no gene assigned.
- ATP(4-) + pantetheine ⇌ ADP(3-) + proton + pantetheine 4'-phosphate(2-) in the cytoplasm. ATP:pantothenate 4-phosphotransferase Pantothenate and CoA biosynthesis EC:2.7.1.33, encoded by HGNC:15894 or HGNC:19365 or HGNC:19366 or HGNC:8598.
- ATP(4-) + proton + pantetheine 4'-phosphate(2-) → 3'-dephospho-CoA(2-) + diphosphate(3-) in the cytoplasm. Phosphopantetheine adenylyltransferase (EC 2.7.7.3), encoded by HGNC:29932.
- 3'-dephospho-CoA(2-) + water ⇌ AMP(2-) + 2 proton + pantetheine 4'-phosphate(2-) in the cytoplasm. Dephospho-CoA nucleotidohydrolase Pantothenate and CoA biosynthesis EC:3.6.1.9, encoded by HGNC:3356 or HGNC:3358.
- (R)-4'-phosphonatopantothenate(3-) + CTP(4-) + L-cysteine → N-[(R)-4-phosphonatopantothenoyl]-L-cysteinate(3-) + CMP(2-) + proton + diphosphate(3-) in the cytoplasm. (R)-4-Phosphopantothenate:L-cysteine ligase EC:6.3.2.5, encoded by HGNC:25686.

Subsystem: COA SYNTHESIS